Glucosinolate biosynthesis in Campylobacter coli
Subsystem of 195.3313 (emmamglass/Bacterial_Pathogens_GENRE_Database), a genome-scale metabolic model of Campylobacter coli. It holds 6 reactions and 1 gene.
The model file names no subsystems; reactions are grouped by the subsystem or pathway that their identifiers have in BiGG, VMH, KEGG or MetaCyc, so a group may be only a fragment of its pathway.
Identifiers like ccc:G157_08440 are KEGG genes, often of other species, which seem to stand in for this genome's matching genes.

- 2-(2'-Methylthio)ethylmalate <-> 3-(2'-Methylthio)ethylmalate in the cytosol. 2-(2'-methylthio)ethylmalate hydroxymutase (EC 5.4.4.-), encoded by ccc:G157_08440.
- 2-(7'-Methylthio)heptylmalate <-> 3-(7'-Methylthio)heptylmalate in the cytosol. 2-(3'-methylthio)heptylmalate hydroxymutase (EC 5.4.4.-), encoded by ccc:G157_08440.
- 2-(4'-Methylthio)butylmalate <-> 3-(4'-Methylthio)butylmalate in the cytosol. 2-(3'-methylthio)butylmalate hydroxymutase (EC 5.4.4.-), encoded by ccc:G157_08440.
- 2-(5'-Methylthio)pentylmalate <-> 3-(5'-Methylthio)pentylmalate in the cytosol. 2-(3'-methylthio)pentylmalate hydroxymutase (EC 5.4.4.-), encoded by ccc:G157_08440.
- 2-(6'-Methylthio)hexylmalate <-> 3-(6'-Methylthio)hexylmalate in the cytosol. 2-(3'-methylthio)hexylmalate hydroxymutase (EC 5.4.4.-), encoded by ccc:G157_08440.
- 2-(3'-Methylthio)propylmalate <-> 3-(3'-Methylthio)propylmalate in the cytosol. 2-(3'-methylthio)propylmalate hydroxymutase (EC 5.4.4.-), encoded by ccc:G157_08440.